# Cardiolipin Biosynthesis CL(10:0/14:0/18:2(9Z,11Z)/a-21:0) (SMP0177543, PW179235)

Organism: Homo sapiens
Category: Metabolite Pathway / Metabolic

## Summary
Cardiolipin (CL) is an important component of the inner mitochondrial membrane where it constitutes about 20% of the total lipid composition. It is essential for the optimal function of numerous enzymes that are involved in mitochondrial energy metabolism (Wikipedia). Cardiolipin biosynthesis occurs mainly in the mitochondria, but there also exists an alternative synthesis route for CDP-diacylglycerol that takes place in the endoplasmic reticulum. This second route may supplement this pathway. All membrane-localized enzymes are coloured dark green in the image. First, dihydroxyacetone phosphate (or glycerone phosphate) from glycolysis is used by the cytosolic enzyme glycerol-3-phosphate dehydrogenase [NAD(+)] to synthesize sn-glycerol 3-phosphate. Second, the mitochondrial outer membrane enzyme glycerol-3-phosphate acyltransferase esterifies an acyl-group to the sn-1 position of sn-glycerol 3-phosphate to form 1-acyl-sn-glycerol 3-phosphate (lysophosphatidic acid or LPA). Third, the enzyme 1-acyl-sn-glycerol-3-phosphate acyltransferase converts LPA into phosphatidic acid (PA or 1,2-diacyl-sn-glycerol 3-phosphate) by esterifying an acyl-group to the sn-2 position of the glycerol backbone. PA is then transferred to the inner mitochondrial membrane to continue cardiolipin synthesis. Fourth, magnesium-dependent phosphatidate cytidylyltransferase catalyzes the conversion of PA into CDP-diacylglycerol. Fifth, CDP-diacylglycerol--glycerol-3-phosphate 3-phosphatidyltransferase synthesizes phosphatidylglycerophosphate (PGP). Sixth, phosphatidylglycerophosphatase and protein-tyrosine phosphatase dephosphorylates PGP to form phosphatidylglycerol (PG). Last, cardiolipin synthase catalyzes the synthesis of cardiolipin by transferring a phosphatidyl group from a second CDP-diacylglycerol to PG. It requires a divalent metal cation cofactor.

## Proteins
Glycerol-3-phosphate dehydrogenase [NAD(+)], cytoplasmic (GPD1, P21695); 1-Acyl-sn-glycerol-3-phosphate acyltransferase epsilon (AGPAT5, Q9NUQ2); Phosphatidate cytidylyltransferase 2 (CDS2, O95674); CDP-diacylglycerol--glycerol-3-phosphate 3-phosphatidyltransferase, mitochondrial (PGS1, Q32NB8); Phosphatidylglycerophosphatase and protein-tyrosine phosphatase 1 (PTPMT1, Q8WUK0); Cardiolipin synthase (CRLS1, Q9UJA2); Glycerol-3-phosphate acyltransferase

## Genes in the diagram
GPAM

## Metabolites
CDP-DG(10:0/14:0); CDP-DG(18:2(9Z,11Z)/a-21:0); Coenzyme A; Cytidine monophosphate; Cytidine triphosphate; Decanoyl-CoA; Dihydroxyacetone phosphate; Glycerol 3-phosphate; Hydrogen Ion; LysoPA(10:0/0:0); NAD; NADH; PA(10:0/14:0); PG(16:0/16:0); PGP(10:0/14:0); Phosphate; Pyrophosphate; Tetradecanoyl-CoA ; Water

## Reactions among these elements
1. Dihydroxyacetone phosphate + NADH => Glycerol 3-phosphate + NAD; catalysed by Glycerol-3-phosphate dehydrogenase [NAD(+)], cytoplasmic (GPD1)
2. Decanoyl-CoA + Glycerol 3-phosphate => Coenzyme A + LysoPA(10:0/0:0); catalysed by Glycerol-3-phosphate acyltransferase (GPAM), glycerol-3-phosphate acyltransferase
3. LysoPA(10:0/0:0) + Tetradecanoyl-CoA  => Coenzyme A + PA(10:0/14:0); catalysed by 1-Acyl-sn-glycerol-3-phosphate acyltransferase epsilon

## References
PMID 16678169, PMID 21173190, PMID 22409430, PMID 18238778, PMID 24549054, PMID 7772607, PMID 14702039, PMID 17974005